One subsystem of KBase model GCF_000012845.1, a genome-scale metabolic model of Parabacteroides distasonis ATCC 8503: 7 reactions and 7 genes.
The model file names no subsystems; reactions are grouped by the subsystem or pathway that their identifiers have in BiGG, VMH, KEGG or MetaCyc, so a group may be only a fragment of its pathway.

- NAD + L-Malate ⇌ NADH + Oxaloacetate + H+ in the cytosol. (S)-malate:NAD+ oxidoreductase (EC 1.1.1.299, 1.1.1.37), encoded by BDI_RS03520 and BDI_RS01935.
- H2O + Acetyl-CoA + Oxaloacetate → CoA + H+ + Citrate in the cytosol. acetyl-CoA:oxaloacetate C-acetyltransferase (thioester-hydrolysing) (EC 2.3.3.1, 2.3.3.16, 2.3.3.3), encoded by BDI_RS05390.
- Citrate ⇌ H2O + cis-Aconitate in the cytosol. citrate hydro-lyase (cis-aconitate-forming) (EC 4.2.1.3, 4.2.1.4), encoded by BDI_RS05380.
- Isocitrate ⇌ H2O + cis-Aconitate in the cytosol. isocitrate hydro-lyase (cis-aconitate-forming) (EC 4.2.1.3), encoded by BDI_RS05380.
- L-Malate ⇌ H2O + Fumarate in the cytosol. (S)-malate hydro-lyase (fumarate-forming) (EC 4.2.1.2), encoded by BDI_RS13820 or BDI_RS08250.
- NADP + Isocitrate ⇌ NADPH + H+ + Oxalosuccinate in the cytosol. Isocitrate:NADP+ oxidoreductase (decarboxylating) (EC 1.1.1.42), encoded by BDI_RS05385.
- H+ + Oxalosuccinate → CO2 + 2-Oxoglutarate in the cytosol. oxalosuccinate carboxy-lyase (2-oxoglutarate-forming) (EC 1.1.1.42, 4.1.1.-), encoded by BDI_RS05385.

Genes: BDI_RS05385, BDI_RS03520, BDI_RS01935, BDI_RS13820, BDI_RS08250, BDI_RS05380, BDI_RS05390

Subsystem: Citrate cycle (TCA cycle)